B_wexlerae (DriesClose/Validation-PaRMMoSaHN): erythritol biosynthesis I
Organism: an organism or community that the file does not name
4 reactions and 2 genes.

1. Ethanol:NADP+ oxidoreductase (rxn00536_c0), EC 1.1.1.2
   NADP + Ethanol <=> H+ + NADPH + Acetaldehyde  (cytosol)
   Genes: KMAKEL_02950

2. Glycerol:NADP+ oxidoreductase (rxn00765_c0), EC 1.1.1.21, 1.1.1.139
   NADP + Glycerol <=> H+ + NADPH + D-Glyceraldehyde  (cytosol)
   Genes: KMAKEL_02950 or KMAKEL_16290

3. indole-3-ethanol:NADP+ oxidoreductase (rxn01939_c0), EC 1.1.1.2
   NADP + Tryptophol <=> H+ + NADPH + Indoleacetaldehyde  (cytosol)
   Genes: KMAKEL_02950

4. 6-Hydroxyhexanoate:NADP+ oxidoreductase (rxn03546_c0), EC 1.1.1.2
   NADP + 6-Hydroxyhexanoate <=> H+ + NADPH + 6-Oxohexanoate  (cytosol)
   Genes: KMAKEL_02950

Genes: KMAKEL_02950, KMAKEL_16290